Isoquinoline alkaloid biosynthesis in Cutibacterium acnes TypeIA2 P acn33
Subsystem of AGORA2 Cutibacterium acnes TypeIA2 P acn33, a genome-scale metabolic model of Cutibacterium acnes TypeIA2 P acn33, version 2.01. It holds 3 reactions and 4 genes.

1. (R)-reticuline:NADP+ oxidoreductase (RTCLNOR)
   1,2-Dehydroreticulinium + Nicotinamide adenine dinucleotide phosphate - reduced <=> Nicotinamide adenine dinucleotide phosphate + (R)-Reticuline  (cytosol)
   Genes: WP_002516174.1 or WP_002525041.1

2. S-Adenosyl-L-methionine:unsaturated-phospholipid methyltransferase (SALMMT)
   S-Adenosyl-L-methionine + Phospholipid olefinic fatty acid <=> S-Adenosyl-L-homocysteine + proton + Phospholipid methylene fatty acid  (cytosol)
   Genes: TIA2EST2_RS09555

3. S-adenosyl-L-methionine:myricetin O-methyltransferase (SAMETOMT)
   S-Adenosyl-L-methionine + Myricetin <=> S-Adenosyl-L-homocysteine + proton + 3-O-Methylmyricetin  (cytosol)
   Genes: WP_002515421.1

Genes: WP_002516174.1, WP_002525041.1, TIA2EST2_RS09555, WP_002515421.1